Valine, leucine and isoleucine degradation in Bacillus subtilis subsp. subtilis str. 168
Subsystem of PheL2_transposed_filled_constrained (YahyaFarooqi/AntiGEM), a genome-scale metabolic model of Bacillus subtilis subsp. subtilis str. 168. It holds 3 reactions and 4 genes.
The model file names no subsystems; reactions are grouped by the subsystem or pathway that their identifiers have in BiGG, VMH, KEGG or MetaCyc, so a group may be only a fragment of its pathway.

1. 2-oxoisovalerate dehydrogenase (acylating; 4-methyl-2-oxopentaoate), EC 1.2.1.25
   4-Methyl-2-oxopentanoate + CoA + NAD+ → CO2 + Isovaleryl-CoA + NADH  (cytosol)
   Genes: bkdAA and bkdAB and bkdB and lpdV

2. 2-oxoisovalerate dehydrogenase (acylating; 3-methyl-2-oxobutanoate), EC 1.2.1.25
   3-Methyl-2-oxobutanoate + CoA + NAD+ → CO2 + Isobutyryl-CoA + NADH  (cytosol)
   Genes: bkdAA and bkdAB and bkdB and lpdV

3. 2-oxoisovalerate dehydrogenase (acylating; 3-methyl-2-oxopentanoate), EC 1.2.1.25
   (S)-3-Methyl-2-oxopentanoate + CoA + NAD+ → 2-Methylbutanoyl-CoA + CO2 + NADH  (cytosol)
   Genes: bkdAA and bkdAB and bkdB and lpdV